AGORA2 Salmonella enterica subsp enterica serovar Newport str SL317: O-glycan degradation
Organism: Salmonella enterica subsp enterica serovar Newport str SL317
5 reactions and 4 genes.

1. GD1b synthase (GD1BS)
   CMP-N-acetyl-beta-neuraminate(2-) + ganglioside GM1 <-> CMP + GD1b + H+  (cytosol)
   Genes: WP_000348074.1 or SNSL317_RS20080

2. GD2 synthase (GD2S)
   N-Acetyl-D-galactosaminyl-1,4-beta-N-acetylneuraminyl-2,3-alpha-D- galactosyl-1,4-beta-D-glucosylceramide + CMP-N-acetyl-beta-neuraminate(2-) <-> CMP + GD2 + H+  (cytosol)
   Genes: SNSL317_RS20080 or WP_000348074.1

3. GQ1 synthase (GQ1S)
   CMP-N-acetyl-beta-neuraminate(2-) + GT1a <-> CMP + GQ1 + H+  (cytosol)
   Genes: WP_000348074.1 or SNSL317_RS20080

4. GT1b synthase (GT1BS)
   CMP-N-acetyl-beta-neuraminate(2-) + N-acetylneuraminosyl-D-galactosyl-N-acetyl-D-galactosaminyl-(N-acetylneuraminosyl)-D-galactosyl-D-glucosylceramide dianion <-> CMP + GT1b + H+  (cytosol)
   Genes: SNSL317_RS20080 or WP_000348074.1

5. Sialidase, Cytosol (Neu2) (NEU23)
   GT1b + H2O -> N-acetylneuraminate + GD1b  (cytosol)
   Genes: SNSL317_RS17740 or WP_000871555.1